One subsystem of EMBL GEMs Prevotella oris DSM 18711 JCM 12252, a genome-scale metabolic model of Prevotella oris DSM 18711 JCM 12252: 7 reactions and 6 genes.
The model file names no subsystems; reactions are grouped by the subsystem or pathway that their identifiers have in BiGG, VMH, KEGG or MetaCyc, so a group may be only a fragment of its pathway.

reaction | equation | compartment | EC | gene rule | PMID
Alanyl aminopeptidase (cys-gly) | Cys-Gly + H2O → L-Cysteine + Glycine | cytosol | 3.4.13.18 | EL210_RS01150 [WP_018919405_1] | -
Sulfate adenyltransferase | ATP + GTP + H2O + Sulfate → Adenosine 5'-phosphosulfate + GDP + Phosphate + Diphosphate | cytosol | 2.7.7.4 | tuf [WP_004373959_1] | -
Adenylyl-sulfate kinase | Adenosine 5'-phosphosulfate + ATP → ADP + H+ + 3'-Phosphoadenylyl sulfate | cytosol | 2.7.1.25 | EL210_RS10550 [WP_018919533_1] | -
Phosphoadenylyl-sulfate reductase (thioredoxin) | 3'-Phosphoadenylyl sulfate + Reduced thioredoxin → 2 H+ + Adenosine 3',5'-bisphosphate + Sulfite + Oxidized thioredoxin | cytosol | 1.8.4.8 | - | -
3',5'-bisphosphate nucleotidase | H2O + Adenosine 3',5'-bisphosphate → AMP + Phosphate | cytosol | 3.1.3.7 | surE [WP_018919333_1] | -
Serine O-acetyltransferase | Acetyl-CoA + L-Serine ⇌ O-Acetyl-L-serine + CoA | cytosol | 2.3.1.30 | EL210_RS09945 [WP_004372232_1] | -
Cysteine synthase | O-Acetyl-L-serine + Hydrogen sulfide → Acetate + L-Cysteine + H+ | cytosol | 2.5.1.65 | cysK [WP_018919453_1] | -

Subsystem: Cysteine Metabolism